AGORA2 Streptococcus macedonicus 679: Peptide metabolism
Organism: Streptococcus macedonicus 679
18 reactions and 2 genes.

reaction | equation | compartment | EC | gene rule | PMID
ALAASP1c: Hydrolysis of L-alanyl-L-aspartate | L-alanyl-L-aspartate + H2O <=> L-alanine + L-aspartate | cytosol | 3.4.11.23 | SMA679_RS03610 or SMA679_RS09095 | -
ALAGLN1c: Hydrolysis of L-alanyl-L-glutamine | L-alanyl-L-glutamine + H2O <=> L-alanine + L-glutamine | cytosol | 3.4.11.23 | SMA679_RS03610 or SMA679_RS09095 | -
ALAGLU1c: Hydrolysis of L-alanyl-L-glutamate | L-alanyl-L-glutamate + H2O <=> L-alanine + L-glutamate | cytosol | 3.4.11.23 | SMA679_RS03610 or SMA679_RS09095 | -
ALAGLY1c: Hydrolysis of L-alanylglycine | L-alanylglycine + H2O <=> L-alanine + Glycine | cytosol | 3.4.11.23 | SMA679_RS03610 or SMA679_RS09095 | -
ALAHIS1c: Hydrolysis of L-alanyl-L-histidine | L-alanyl-L-histidine + H2O <=> L-alanine + L-histidine | cytosol | 3.4.11.23 | SMA679_RS03610 or SMA679_RS09095 | -
ALALEU1c: Hydrolysis of L-alanyl-L-leucine | L-alanyl-L-leucine + H2O <=> L-alanine + L-leucine | cytosol | 3.4.11.23 | SMA679_RS03610 or SMA679_RS09095 | -
ALATHR1c: Hydrolysis of L-alanyl-L-threonine | L-alanyl-L-threonine + H2O <=> L-alanine + L-threonine | cytosol | 3.4.11.23 | SMA679_RS03610 or SMA679_RS09095 | -
METALA1c: Hydrolysis of L-methionyl-L-alanine | H2O + L-methionyl-L-alanine <=> L-alanine + L-methionine | cytosol | 3.4.11.23 | SMA679_RS03610 or SMA679_RS09095 | -
GLYMET1c: Hydrolysis of Glycyl-L-methionine | Glycyl-L-methionine + H2O <=> Glycine + L-methionine | cytosol | 3.4.11.23 | SMA679_RS03610 or SMA679_RS09095 | -
GLYASN1c: Hydrolysis of Glycyl-L-asparagine | Glycyl-L-asparagine + H2O <=> L-asparagine + Glycine | cytosol | 3.4.11.23 | SMA679_RS03610 or SMA679_RS09095 | -
GLYASP1c: Hydrolysis of Glycyl-L-aspartate | Glycyl-L-aspartate + H2O <=> L-aspartate + Glycine | cytosol | 3.4.11.23 | SMA679_RS03610 or SMA679_RS09095 | -
GLYGLN1c: Hydrolysis of Glycyl-L-glutamine | Glycyl-L-glutamine + H2O <=> L-glutamine + Glycine | cytosol | 3.4.11.23 | SMA679_RS03610 or SMA679_RS09095 | -
GLYGLU1c: Hydrolysis of Glycyl-L-glutamate | Glycyl-L-glutamate + H2O <=> L-glutamate + Glycine | cytosol | 3.4.11.23 | SMA679_RS03610 or SMA679_RS09095 | -
GLYLEUHYDROc: Hydrolysis of Glycylleucine | Glycylleucine + H2O <=> Glycine + L-leucine | cytosol | 3.4.11.2 | SMA679_RS03610 or SMA679_RS09095 | -
GLYPHEHYc: Hydrolysis of Glycylphenylalanine | Glycylphenylalanine + H2O <=> Glycine + L-phenylalanine | cytosol | 3.4.11.2 | SMA679_RS03610 or SMA679_RS09095 | -
GLYPROPRO1c: Hydrolysis of Prolylglycine | Glycylproline + H2O <=> Glycine + L-proline | cytosol | 3.4.13.18 | SMA679_RS03610 or SMA679_RS09095 | -
GLYTYR1c: Hydrolysis of Glycyl-L-tyrosine | Glycyl-L-tyrosine + H2O <=> Glycine + L-tyrosine | cytosol | 3.4.11.23 | SMA679_RS03610 or SMA679_RS09095 | -
AMPTASEGC: Gly-Cys aminopeptidase | Gly-Cys + H2O => L-cysteine + Glycine | cytosol | - | SMA679_RS03610 or SMA679_RS09095 | -

Genes: SMA679_RS03610, SMA679_RS09095